# Biosynthesis of amino acids - Mameliella alba
KEGG pathway malu01230
Organism: Mameliella alba (Prokaryotes > Bacteria > Alphaproteobacteria > Mameliella)
The steps and any description are KEGG's general ones. This genome's genes are matched to them by orthology.
Class: Pathway map

[Valine/isoleucine biosynthesis, pyruvate => valine / 2-oxobutanoate => isoleucine (module M00019, complete in this genome)]
1) Pyruvate => (S)-2-Acetolactate. (S)-2-Acetolactate + CO2 <=> 2 Pyruvate (R00226, EC 2.2.1.6). Catalysed by acetolactate synthase I/II/III large subunit: KU6B_12020, KU6B_14260, KU6B_26360, ilvB (KU6B_53770); acetolactate synthase I/III small subunit: ilvH (KU6B_26330).
2) (S)-2-Acetolactate <=> 3-Hydroxy-3-methyl-2-oxobutanoic acid (R05071, EC 1.1.1.86). Catalysed by ketol-acid reductoisomerase: ilvC (KU6B_18730).
3) 3-Hydroxy-3-methyl-2-oxobutanoic acid => (R)-2,3-Dihydroxy-3-methylbutanoate. (R)-2,3-Dihydroxy-3-methylbutanoate + NADP+ <=> 3-Hydroxy-3-methyl-2-oxobutanoic acid + NADPH + H+ (R04440, EC 1.1.1.86). Catalysed by ketol-acid reductoisomerase: ilvC.
* Alternative to steps 2-3: (S)-2-Acetolactate => (R)-2,3-Dihydroxy-3-methylbutanoate. (R)-2,3-Dihydroxy-3-methylbutanoate + NADP+ <=> (S)-2-Acetolactate + NADPH + H+ (R04439, EC 1.1.1.86). Catalysed by ketol-acid reductoisomerase: ilvC.
4) (R)-2,3-Dihydroxy-3-methylbutanoate => 3-Methyl-2-oxobutanoic acid. (R)-2,3-Dihydroxy-3-methylbutanoate <=> 3-Methyl-2-oxobutanoic acid + H2O (R04441, EC 4.2.1.9). Catalysed by dihydroxy-acid dehydratase: ilvD_1 (KU6B_02220), ilvD_2 (KU6B_13500), KU6B_19290.
5) 3-Methyl-2-oxobutanoic acid <=> L-Valine. L-Valine + 2-Oxoglutarate <=> 3-Methyl-2-oxobutanoic acid + L-Glutamate (R01214, EC 2.6.1.42). Catalysed by branched-chain amino acid aminotransferase: ilvE2_1 (KU6B_14390), KU6B_21750, ilvE1 (KU6B_42280), ilvE (KU6B_43380), ilvE2_2 (KU6B_55590).
6) New starting compound: 2-Oxobutanoate => (S)-2-Aceto-2-hydroxybutanoate. Pyruvate + 2-Oxobutanoate <=> (S)-2-Aceto-2-hydroxybutanoate + CO2 (R08648, EC 2.2.1.6). Catalysed by acetolactate synthase I/II/III large subunit: KU6B_12020, KU6B_14260, KU6B_26360, ilvB; acetolactate synthase I/III small subunit: ilvH.
7) (S)-2-Aceto-2-hydroxybutanoate <=> (R)-3-Hydroxy-3-methyl-2-oxopentanoate (R05069, EC 1.1.1.86). Catalysed by ketol-acid reductoisomerase: ilvC.
8) (R)-3-Hydroxy-3-methyl-2-oxopentanoate => (R)-2,3-Dihydroxy-3-methylpentanoate. (R)-2,3-Dihydroxy-3-methylpentanoate + NADP+ <=> (R)-3-Hydroxy-3-methyl-2-oxopentanoate + NADPH + H+ (R05068, EC 1.1.1.86). Catalysed by ketol-acid reductoisomerase: ilvC.
9) (R)-2,3-Dihydroxy-3-methylpentanoate => (S)-3-Methyl-2-oxopentanoic acid. (R)-2,3-Dihydroxy-3-methylpentanoate <=> (S)-3-Methyl-2-oxopentanoic acid + H2O (R05070, EC 4.2.1.9). Catalysed by dihydroxy-acid dehydratase: ilvD_1, ilvD_2, KU6B_19290.
10) (S)-3-Methyl-2-oxopentanoic acid <=> L-Isoleucine. L-Isoleucine + 2-Oxoglutarate <=> (S)-3-Methyl-2-oxopentanoic acid + L-Glutamate (R02199, EC 2.6.1.42). Catalysed by branched-chain amino acid aminotransferase: ilvE2_1, KU6B_21750, ilvE1, ilvE, ilvE2_2.

[Lysine biosynthesis, succinyl-DAP pathway, aspartate => lysine (module M00016, complete in this genome)]
1) L-Aspartate => 4-Phospho-L-aspartate. ATP + L-Aspartate <=> ADP + 4-Phospho-L-aspartate (R00480, EC 2.7.2.4). Catalysed by aspartate kinase: KU6B_22360, KU6B_38580, KU6B_38590.
2) 4-Phospho-L-aspartate => L-Aspartate 4-semialdehyde. L-Aspartate 4-semialdehyde + Orthophosphate + NADP+ <=> 4-Phospho-L-aspartate + NADPH + H+ (R02291, EC 1.2.1.11). Catalysed by aspartate-semialdehyde dehydrogenase: asd (KU6B_51480).
3) L-Aspartate 4-semialdehyde => (2S,4S)-4-Hydroxy-2,3,4,5-tetrahydrodipicolinate. L-Aspartate 4-semialdehyde + Pyruvate <=> (2S,4S)-4-Hydroxy-2,3,4,5-tetrahydrodipicolinate + H2O (R10147, EC 4.3.3.7). Catalysed by 4-hydroxy-tetrahydrodipicolinate synthase: KU6B_16950, KU6B_33840, dapA (KU6B_42980), KU6B_55610.
4) (2S,4S)-4-Hydroxy-2,3,4,5-tetrahydrodipicolinate => 2,3,4,5-Tetrahydrodipicolinate. 2,3,4,5-Tetrahydrodipicolinate + NAD+ + H2O <=> (2S,4S)-4-Hydroxy-2,3,4,5-tetrahydrodipicolinate + NADH + H+ (R04198, EC 1.17.1.8). Catalysed by 4-hydroxy-tetrahydrodipicolinate reductase: dapB (KU6B_43080). Alternatively: 2,3,4,5-Tetrahydrodipicolinate + NADP+ + H2O <=> (2S,4S)-4-Hydroxy-2,3,4,5-tetrahydrodipicolinate + NADPH + H+ (R04199, EC 1.17.1.8). Catalysed by 4-hydroxy-tetrahydrodipicolinate reductase: dapB.
5) 2,3,4,5-Tetrahydrodipicolinate => N-Succinyl-2-L-amino-6-oxoheptanedioate. Succinyl-CoA + 2,3,4,5-Tetrahydrodipicolinate + H2O <=> CoA + N-Succinyl-2-L-amino-6-oxoheptanedioate (R04365, EC 2.3.1.117). Catalysed by 2,3,4,5-tetrahydropyridine-2,6-dicarboxylate N-succinyltransferase: dapD (KU6B_51520).
6) N-Succinyl-2-L-amino-6-oxoheptanedioate => N-Succinyl-LL-2,6-diaminoheptanedioate. N-Succinyl-LL-2,6-diaminoheptanedioate + 2-Oxoglutarate <=> N-Succinyl-2-L-amino-6-oxoheptanedioate + L-Glutamate (R04475, EC 2.6.1.17). Catalysed by acetylornithine/N-succinyldiaminopimelate aminotransferase: argD (KU6B_40570).
7) N-Succinyl-LL-2,6-diaminoheptanedioate => LL-2,6-Diaminoheptanedioate. N-Succinyl-LL-2,6-diaminoheptanedioate + H2O <=> Succinate + LL-2,6-Diaminoheptanedioate (R02734, EC 3.5.1.18). Catalysed by succinyl-diaminopimelate desuccinylase: KU6B_07130, dapE (KU6B_51580).
8) LL-2,6-Diaminoheptanedioate <=> meso-2,6-Diaminoheptanedioate (R02735, EC 5.1.1.7). Catalysed by diaminopimelate epimerase: dapF (KU6B_04020).
9) meso-2,6-Diaminoheptanedioate => L-Lysine. meso-2,6-Diaminoheptanedioate <=> L-Lysine + CO2 (R00451, EC 4.1.1.20). Catalysed by diaminopimelate decarboxylase: lysA (KU6B_00760).

[Shikimate pathway, phosphoenolpyruvate + erythrose-4P => chorismate (module M00022, complete in this genome)]
1) Phosphoenolpyruvate + D-Erythrose 4-phosphate => 2-Dehydro-3-deoxy-D-arabino-heptonate 7-phosphate. Phosphoenolpyruvate + D-Erythrose 4-phosphate + H2O <=> 2-Dehydro-3-deoxy-D-arabino-heptonate 7-phosphate + Orthophosphate (R01826, EC 2.5.1.54). Catalysed by 3-deoxy-7-phosphoheptulonate synthase: KU6B_27550.
2) 2-Dehydro-3-deoxy-D-arabino-heptonate 7-phosphate => 3-Dehydroquinate. 2-Dehydro-3-deoxy-D-arabino-heptonate 7-phosphate <=> 3-Dehydroquinate + Orthophosphate (R03083, EC 4.2.3.4). Catalysed by 3-dehydroquinate synthase: KU6B_29080, KU6B_29090.
3) 3-Dehydroquinate => 3-Dehydroshikimate. 3-Dehydroquinate <=> 3-Dehydroshikimate + H2O (R03084, EC 4.2.1.10). Catalysed by 3-dehydroquinate dehydratase II: KU6B_11300, aroQ (KU6B_27360).
4) 3-Dehydroshikimate => Shikimate. Shikimate + NADP+ <=> 3-Dehydroshikimate + NADPH + H+ (R02413, EC 1.1.1.25). Catalysed by shikimate dehydrogenase: aroE_1 (KU6B_11310), aroE_2 (KU6B_54810).
5) Shikimate => Shikimate 3-phosphate. ATP + Shikimate <=> ADP + Shikimate 3-phosphate (R02412, EC 2.7.1.71). Catalysed by shikimate kinase: aroK_1 (KU6B_29100).
6) Shikimate 3-phosphate => 5-O-(1-Carboxyvinyl)-3-phosphoshikimate. Phosphoenolpyruvate + Shikimate 3-phosphate <=> Orthophosphate + 5-O-(1-Carboxyvinyl)-3-phosphoshikimate (R03460, EC 2.5.1.19). Catalysed by 3-phosphoshikimate 1-carboxyvinyltransferase: aroA (KU6B_47230).
7) 5-O-(1-Carboxyvinyl)-3-phosphoshikimate => Chorismate. 5-O-(1-Carboxyvinyl)-3-phosphoshikimate <=> Chorismate + Orthophosphate (R01714, EC 4.2.3.5). Catalysed by chorismate synthase: aroC (KU6B_49510).

[Tryptophan biosynthesis, chorismate => tryptophan (module M00023, complete in this genome)]
1) Chorismate => Anthranilate. Chorismate + Ammonia <=> Anthranilate + Pyruvate + H2O (R00985, EC 4.1.3.27). Catalysed by anthranilate synthase component I: KU6B_27900, KU6B_27910; anthranilate synthase component II: trpG (KU6B_31300). Alternatively: Chorismate + L-Glutamine <=> Anthranilate + Pyruvate + L-Glutamate (R00986, EC 4.1.3.27). Catalysed by anthranilate synthase component I: KU6B_27900, KU6B_27910; anthranilate synthase component II: trpG.
2) Anthranilate => N-(5-Phospho-D-ribosyl)anthranilate. N-(5-Phospho-D-ribosyl)anthranilate + Diphosphate <=> Anthranilate + 5-Phospho-alpha-D-ribose 1-diphosphate (R01073, EC 2.4.2.18). Catalysed by anthranilate phosphoribosyltransferase: trpD (KU6B_31310).
3) N-(5-Phospho-D-ribosyl)anthranilate <=> 1-(2-Carboxyphenylamino)-1-deoxy-D-ribulose 5-phosphate (R03509, EC 5.3.1.24). Catalysed by phosphoribosylanthranilate isomerase: trpF (KU6B_45300).
4) 1-(2-Carboxyphenylamino)-1-deoxy-D-ribulose 5-phosphate => Indoleglycerol phosphate. 1-(2-Carboxyphenylamino)-1-deoxy-D-ribulose 5-phosphate <=> Indoleglycerol phosphate + CO2 + H2O (R03508, EC 4.1.1.48). Catalysed by indole-3-glycerol phosphate synthase: trpC (KU6B_31330).
5) Indoleglycerol phosphate => L-Tryptophan. L-Serine + Indoleglycerol phosphate <=> L-Tryptophan + D-Glyceraldehyde 3-phosphate + H2O (R02722, EC 4.2.1.20). Catalysed by tryptophan synthase alpha chain: trpA (KU6B_13000); tryptophan synthase beta chain: trpB (KU6B_12850).

[Ornithine biosynthesis, glutamate => ornithine (module M00028, complete in this genome)]
1) L-Glutamate => N-Acetyl-L-glutamate. Acetyl-CoA + L-Glutamate <=> CoA + N-Acetyl-L-glutamate (R00259, EC 2.3.1.1). Catalysed by glutamate N-acetyltransferase / amino-acid N-acetyltransferase: argJ (KU6B_52070).
2) N-Acetyl-L-glutamate => N-Acetyl-L-glutamate 5-phosphate. ATP + N-Acetyl-L-glutamate <=> ADP + N-Acetyl-L-glutamate 5-phosphate (R02649, EC 2.7.2.8). Catalysed by acetylglutamate kinase: argB (KU6B_50530).
3) N-Acetyl-L-glutamate 5-phosphate => N-Acetyl-L-glutamate 5-semialdehyde. N-Acetyl-L-glutamate 5-semialdehyde + Orthophosphate + NADP+ <=> N-Acetyl-L-glutamate 5-phosphate + NADPH + H+ (R03443, EC 1.2.1.38). Catalysed by N-acetyl-gamma-glutamyl-phosphate reductase: argC (KU6B_30080).
4) N-Acetyl-L-glutamate 5-semialdehyde => N-Acetylornithine. N-Acetylornithine + 2-Oxoglutarate <=> N-Acetyl-L-glutamate 5-semialdehyde + L-Glutamate (R02283, EC 2.6.1.11). Catalysed by acetylornithine/N-succinyldiaminopimelate aminotransferase: argD.
5) N-Acetylornithine => L-Ornithine. N-Acetylornithine + H2O <=> Acetate + L-Ornithine (R00669, EC 3.5.1.16). Catalysed by acetylornithine deacetylase: KU6B_04820, argE (KU6B_20330), KU6B_39240. Alternatively: N-Acetylornithine + L-Glutamate <=> L-Ornithine + N-Acetyl-L-glutamate (R02282, EC 2.3.1.35). Catalysed by glutamate N-acetyltransferase / amino-acid N-acetyltransferase: argJ.

[Glycolysis, core module involving three-carbon compounds (module M00002, complete in this genome)]
1) Glycerone phosphate <=> D-Glyceraldehyde 3-phosphate. D-Glyceraldehyde 3-phosphate <=> Glycerone phosphate (R01015, EC 5.3.1.1). Catalysed by triosephosphate isomerase (TIM): cbbJ (KU6B_24410).
2) D-Glyceraldehyde 3-phosphate <=> 3-Phospho-D-glyceroyl phosphate. D-Glyceraldehyde 3-phosphate + Orthophosphate + NAD+ <=> 3-Phospho-D-glyceroyl phosphate + NADH + H+ (R01061, EC 1.2.1.12). Catalysed by glyceraldehyde 3-phosphate dehydrogenase (phosphorylating): gapB_1 (KU6B_28040), gapB_2 (KU6B_29730).
3) 3-Phospho-D-glyceroyl phosphate <=> 3-Phospho-D-glycerate. ATP + 3-Phospho-D-glycerate <=> ADP + 3-Phospho-D-glyceroyl phosphate (R01512, EC 2.7.2.3). Catalysed by phosphoglycerate kinase: KU6B_23140.
4) 3-Phospho-D-glycerate <=> 2-Phospho-D-glycerate. 2-Phospho-D-glycerate <=> 3-Phospho-D-glycerate (R01518, EC 5.4.2.11, 5.4.2.12). Catalysed by 2,3-bisphosphoglycerate-dependent phosphoglycerate mutase: KU6B_45080; 2,3-bisphosphoglycerate-independent phosphoglycerate mutase: gpmI (KU6B_51680).
5) 2-Phospho-D-glycerate <=> Phosphoenolpyruvate. 2-Phospho-D-glycerate <=> Phosphoenolpyruvate + H2O (R00658, EC 4.2.1.11). Catalysed by enolase 1/2/3: eno (KU6B_30050).
6) Phosphoenolpyruvate => Pyruvate. ATP + Pyruvate <=> ADP + Phosphoenolpyruvate (R00200, EC 2.7.1.40). Catalysed by pyruvate kinase: pykA (KU6B_08660).

[Pentose phosphate pathway, non-oxidative phase, fructose-6P => ribose-5P (module M00007, complete in this genome)]
1) D-Fructose 6-phosphate + D-Glyceraldehyde 3-phosphate <=> D-Erythrose 4-phosphate + D-Xylulose 5-phosphate (R01067, EC 2.2.1.1). Catalysed by transketolase: cbbT (KU6B_05370), KU6B_17330, KU6B_17340, tktA (KU6B_28800).
2) D-Erythrose 4-phosphate + D-Fructose 6-phosphate <=> Sedoheptulose 7-phosphate + D-Glyceraldehyde 3-phosphate. Sedoheptulose 7-phosphate + D-Glyceraldehyde 3-phosphate <=> D-Erythrose 4-phosphate + D-Fructose 6-phosphate (R08575, EC 2.2.1.2). Catalysed by transaldolase: tal_1 (KU6B_05400), tal_2 (KU6B_43600).
3) Sedoheptulose 7-phosphate + D-Glyceraldehyde 3-phosphate <=> D-Ribose 5-phosphate + D-Xylulose 5-phosphate (R01641, EC 2.2.1.1). Catalysed by transketolase: cbbT, KU6B_17330, KU6B_17340, tktA.
4) D-Xylulose 5-phosphate <=> D-Ribulose 5-phosphate. D-Ribulose 5-phosphate <=> D-Xylulose 5-phosphate (R01529, EC 5.1.3.1). Catalysed by ribulose-phosphate 3-epimerase: cbbE (KU6B_41530).
5) D-Ribulose 5-phosphate <=> D-Ribose 5-phosphate. D-Ribose 5-phosphate <=> D-Ribulose 5-phosphate (R01056, EC 5.3.1.6). Catalysed by ribose 5-phosphate isomerase A: rpiA (KU6B_35910); ribose 5-phosphate isomerase B: KU6B_52570.

[Serine biosynthesis, glycerate-3P => serine (module M00020, complete in this genome)]
1) 3-Phospho-D-glycerate <=> 3-Phosphonooxypyruvate. 3-Phospho-D-glycerate + NAD+ <=> 3-Phosphonooxypyruvate + NADH + H+ (R01513, EC 1.1.1.95). Catalysed by D-3-phosphoglycerate dehydrogenase / 2-oxoglutarate reductase: KU6B_51350, KU6B_53750, KU6B_53760.
2) 3-Phosphonooxypyruvate <=> O-Phospho-L-serine. O-Phospho-L-serine + 2-Oxoglutarate <=> 3-Phosphonooxypyruvate + L-Glutamate (R04173, EC 2.6.1.52). Catalysed by phosphoserine aminotransferase: serC (KU6B_51360).
3) O-Phospho-L-serine => L-Serine. O-Phospho-L-serine + H2O <=> L-Serine + Orthophosphate (R00582, EC 3.1.3.3). Catalysed by phosphoserine phosphatase: serB (KU6B_01970).

[Citrate cycle, first carbon oxidation, oxaloacetate => 2-oxoglutarate (module M00010, complete in this genome)]
1) Oxaloacetate + Acetyl-CoA => Citrate. Citrate + CoA <=> Acetyl-CoA + H2O + Oxaloacetate (R00351, EC 2.3.3.1). Catalysed by citrate synthase: gltA (KU6B_31390).
2) Citrate => Isocitrate. Citrate <=> cis-Aconitate + H2O (R01325, EC 4.2.1.3). Catalysed by aconitate hydratase: KU6B_20160. Then: Isocitrate <=> cis-Aconitate + H2O (R01900, EC 4.2.1.3). Catalysed by aconitate hydratase: KU6B_20160. Alternatively: Citrate <=> Isocitrate (R01324, EC 4.2.1.3). Catalysed by aconitate hydratase: KU6B_20160.
3) Isocitrate => 2-Oxoglutarate. Isocitrate + NADP+ <=> Oxalosuccinate + NADPH + H+ (R01899, EC 1.1.1.42). Catalysed by isocitrate dehydrogenase: icd_1 (KU6B_00110), icd_2 (KU6B_27750). Then: Oxalosuccinate <=> 2-Oxoglutarate + CO2 (R00268, EC 1.1.1.42). Catalysed by isocitrate dehydrogenase: icd_1, icd_2. Alternatively: Isocitrate + NADP+ <=> 2-Oxoglutarate + CO2 + NADPH + H+ (R00267, EC 1.1.1.42). Catalysed by isocitrate dehydrogenase: icd_1, icd_2.

[Proline biosynthesis, glutamate => proline (module M00015, complete in this genome)]
1) L-Glutamate => L-Glutamyl 5-phosphate. ATP + L-Glutamate <=> ADP + L-Glutamyl 5-phosphate (R00239, EC 2.7.2.11). Catalysed by glutamate 5-kinase: proB (KU6B_25680).
2) L-Glutamyl 5-phosphate => L-Glutamate 5-semialdehyde. L-Glutamate 5-semialdehyde + Orthophosphate + NADP+ <=> L-Glutamyl 5-phosphate + NADPH + H+ (R03313, EC 1.2.1.41). Catalysed by glutamate-5-semialdehyde dehydrogenase: proA (KU6B_25690).
3) L-Glutamate 5-semialdehyde => (S)-1-Pyrroline-5-carboxylate. L-Glutamate 5-semialdehyde <=> (S)-1-Pyrroline-5-carboxylate + H2O (R03314). Non-enzymatic.
4) (S)-1-Pyrroline-5-carboxylate => L-Proline. L-Proline + NADP+ <=> (S)-1-Pyrroline-5-carboxylate + NADPH + H+ (R01251, EC 1.5.1.2). Catalysed by pyrroline-5-carboxylate reductase: proC_1 (KU6B_02850), proC_2 (KU6B_35800).

[Arginine biosynthesis, ornithine => arginine (module M00844, complete in this genome)]
1) Carbamoyl phosphate + L-Ornithine => L-Citrulline. Carbamoyl phosphate + L-Ornithine <=> Orthophosphate + L-Citrulline (R01398, EC 2.1.3.3). Catalysed by ornithine carbamoyltransferase: argF (KU6B_40560).
2) L-Citrulline + L-Aspartate => N-(L-Arginino)succinate. ATP + L-Citrulline + L-Aspartate <=> AMP + Diphosphate + N-(L-Arginino)succinate (R01954, EC 6.3.4.5). Catalysed by argininosuccinate synthase: argG (KU6B_54590).
3) N-(L-Arginino)succinate => L-Arginine + Fumarate. N-(L-Arginino)succinate <=> Fumarate + L-Arginine (R01086, EC 4.3.2.1). Catalysed by argininosuccinate lyase: argH (KU6B_00720).

[Cysteine biosynthesis, serine => cysteine (module M00021, complete in this genome)]
1) L-Serine => O-Acetyl-L-serine. L-Serine + Acetyl-CoA <=> O-Acetyl-L-serine + CoA (R00586, EC 2.3.1.30). Catalysed by serine O-acetyltransferase: cysE (KU6B_23020), KU6B_53010.
2) O-Acetyl-L-serine + Hydrogen sulfide => L-Cysteine. O-Acetyl-L-serine + Hydrogen sulfide <=> L-Cysteine + Acetate (R00897, EC 2.5.1.47). Catalysed by cysteine synthase: cysM (KU6B_01030), cysK1 (KU6B_17050), cysK (KU6B_31640).

[Methionine biosynthesis, aspartate => homoserine => methionine (module M00017, partly present)]
1) L-Aspartate => 4-Phospho-L-aspartate. Reaction R00480 (KU6B_22360, KU6B_38580, KU6B_38590), as in step 1 of module M00016.
2) 4-Phospho-L-aspartate => L-Aspartate 4-semialdehyde. Reaction R02291 (asd), as in step 2 of module M00016.
3) L-Aspartate 4-semialdehyde => L-Homoserine. L-Homoserine + NAD+ <=> L-Aspartate 4-semialdehyde + NADH + H+ (R01773, EC 1.1.1.3). Catalysed by homoserine dehydrogenase: KU6B_15370. Alternatively: L-Homoserine + NADP+ <=> L-Aspartate 4-semialdehyde + NADPH + H+ (R01775, EC 1.1.1.3). Catalysed by homoserine dehydrogenase: KU6B_15370.
4) L-Homoserine => O-Succinyl-L-homoserine. Succinyl-CoA + L-Homoserine <=> CoA + O-Succinyl-L-homoserine (R01777, EC 2.3.1.46). Catalysed by homoserine O-succinyltransferase/O-acetyltransferase: metA (KU6B_28240).
5) O-Succinyl-L-homoserine => L-Cystathionine. Reaction R03260. No gene is listed for this step.
6) From the product of step 3: L-Homoserine => O-Phospho-L-homoserine. Reaction R01771. No gene is listed for this step.
7) O-Phospho-L-homoserine => L-Cystathionine. Reaction R13363. No gene is listed for this step.
8) L-Cystathionine => L-Homocysteine. L-Cystathionine + H2O <=> L-Homocysteine + Ammonia + Pyruvate (R01286, EC 4.4.1.13). Catalysed by cysteine-S-conjugate beta-lyase: patB (KU6B_08330).
9) L-Homocysteine => L-Methionine. 5-Methyltetrahydrofolate + L-Homocysteine <=> Tetrahydrofolate + L-Methionine (R00946, EC 2.1.1.13). Catalysed by 5-methyltetrahydrofolate--homocysteine methyltransferase: KU6B_25970, KU6B_31190, KU6B_48990, KU6B_49000. Alternatively: 5-Methyltetrahydropteroyltri-L-glutamate + L-Homocysteine <=> Tetrahydropteroyltri-L-glutamate + L-Methionine (R04405, EC 2.1.1.14). Catalysed by 5-methyltetrahydropteroyltriglutamate--homocysteine methyltransferase: KU6B_37740.

[Histidine biosynthesis, PRPP => histidine (module M00026, partly present)]
1) 5-Phospho-alpha-D-ribose 1-diphosphate => 1-(5-Phospho-D-ribosyl)-ATP. 1-(5-Phospho-D-ribosyl)-ATP + Diphosphate <=> ATP + 5-Phospho-alpha-D-ribose 1-diphosphate (R01071, EC 2.4.2.17). Catalysed by ATP phosphoribosyltransferase: hisG (KU6B_09560); ATP phosphoribosyltransferase regulatory subunit: KU6B_09550.
2) 1-(5-Phospho-D-ribosyl)-ATP => Phosphoribosyl-AMP. 1-(5-Phospho-D-ribosyl)-ATP + H2O <=> Phosphoribosyl-AMP + Diphosphate (R04035, EC 3.6.1.31). Catalysed by phosphoribosyl-ATP pyrophosphohydrolase: hisE (KU6B_17840).
3) Phosphoribosyl-AMP => 5-(5-Phospho-D-ribosylaminoformimino)-1-(5-phosphoribosyl)-imidazole-4-carboxamide. Phosphoribosyl-AMP + H2O <=> 5-(5-Phospho-D-ribosylaminoformimino)-1-(5-phosphoribosyl)-imidazole-4-carboxamide (R04037, EC 3.5.4.19). Catalysed by phosphoribosyl-AMP cyclohydrolase: hisI (KU6B_28410).
4) 5-(5-Phospho-D-ribosylaminoformimino)-1-(5-phosphoribosyl)-imidazole-4-carboxamide <=> N-(5'-Phospho-D-1'-ribulosylformimino)-5-amino-1-(5''-phospho-D-ribosyl)-4-imidazolecarboxamide (R04640, EC 5.3.1.16). Catalysed by phosphoribosylformimino-5-aminoimidazole carboxamide ribotide isomerase: hisA (KU6B_17880).
5) N-(5'-Phospho-D-1'-ribulosylformimino)-5-amino-1-(5''-phospho-D-ribosyl)-4-imidazolecarboxamide => D-erythro-1-(Imidazol-4-yl)glycerol 3-phosphate. N-(5'-Phospho-D-1'-ribulosylformimino)-5-amino-1-(5''-phospho-D-ribosyl)-4-imidazolecarboxamide + L-Glutamine <=> D-erythro-1-(Imidazol-4-yl)glycerol 3-phosphate + 1-(5'-Phosphoribosyl)-5-amino-4-imidazolecarboxamide + L-Glutamate (R04558, EC 4.3.2.10). Catalysed by imidazole glycerol-phosphate synthase subunit HisF: hisF (KU6B_17860); imidazole glycerol-phosphate synthase subunit HisH: hisH (KU6B_17910).
6) D-erythro-1-(Imidazol-4-yl)glycerol 3-phosphate => 3-(Imidazol-4-yl)-2-oxopropyl phosphate. D-erythro-1-(Imidazol-4-yl)glycerol 3-phosphate <=> 3-(Imidazol-4-yl)-2-oxopropyl phosphate + H2O (R03457, EC 4.2.1.19). Catalysed by imidazoleglycerol-phosphate dehydratase: hisB (KU6B_17920).
7) 3-(Imidazol-4-yl)-2-oxopropyl phosphate => L-Histidinol phosphate. L-Histidinol phosphate + 2-Oxoglutarate <=> 3-(Imidazol-4-yl)-2-oxopropyl phosphate + L-Glutamate (R03243, EC 2.6.1.9). Catalysed by histidinol-phosphate aminotransferase: hisC_1 (KU6B_00650), KU6B_15270, hisC_2 (KU6B_55810).
8) L-Histidinol phosphate => L-Histidinol. Reaction R03013. No gene is listed for this step.
9) L-Histidinol => L-Histidinal. L-Histidinol + NAD+ <=> L-Histidinal + NADH + H+ (R03012, EC 1.1.1.23). Catalysed by histidinol dehydrogenase: hisD1 (KU6B_38500).
10) L-Histidinal => L-Histidine. L-Histidinal + H2O + NAD+ <=> L-Histidine + NADH + H+ (R01163, EC 1.1.1.23). Catalysed by histidinol dehydrogenase: hisD1.

[Phenylalanine biosynthesis, chorismate => phenylpyruvate => phenylalanine (module M00024, partly present)]
1) Chorismate <=> Prephenate (R01715, EC 5.4.99.5). Catalysed by chorismate mutase: KU6B_51140.
2) Prephenate => Phenylpyruvate. Prephenate <=> Phenylpyruvate + H2O + CO2 (R01373, EC 4.2.1.51). Catalysed by prephenate dehydratase: pheA (KU6B_41160).
3) Phenylpyruvate => L-Phenylalanine. L-Phenylalanine + 2-Oxoglutarate <=> Phenylpyruvate + L-Glutamate (R00694, EC 2.6.1.1, 2.6.1.9). Catalysed by aspartate aminotransferase: aatA (KU6B_48360), aatB (KU6B_55710); aspartate aminotransferase: tyrB (KU6B_46250); histidinol-phosphate aminotransferase: hisC_1, KU6B_15270, hisC_2.

[Isoleucine biosynthesis, pyruvate => 2-oxobutanoate (module M00535, partly present)]
1) Pyruvate => (R)-2-Methylmalate. Reaction R07399. No gene is listed for this step.
2) (R)-2-Methylmalate => 2-Methylmaleate. (R)-2-Methylmalate <=> 2-Methylmaleate + H2O (R03896, EC 4.2.1.35). Catalysed by 3-isopropylmalate/(R)-2-methylmalate dehydratase large subunit: leuC (KU6B_01060); 3-isopropylmalate/(R)-2-methylmalate dehydratase small subunit: leuD (KU6B_01080).
3) 2-Methylmaleate => D-erythro-3-Methylmalate. 2-Methylmaleate + H2O <=> D-erythro-3-Methylmalate (R03898, EC 4.2.1.35). Catalysed by 3-isopropylmalate/(R)-2-methylmalate dehydratase large subunit: leuC; 3-isopropylmalate/(R)-2-methylmalate dehydratase small subunit: leuD.
4) D-erythro-3-Methylmalate => 2-Oxobutanoate. 2-Oxobutanoate + CO2 + NADH + H+ <=> D-erythro-3-Methylmalate + NAD+ (R00994, EC 1.1.1.85). Catalysed by 3-isopropylmalate dehydrogenase: leuB (KU6B_01130).

[Formaldehyde assimilation, ribulose monophosphate pathway (module M00345, partly present)]
1) D-Ribulose 5-phosphate + Formaldehyde <=> D-arabino-Hex-3-ulose 6-phosphate. Reaction R05338. No gene is listed for this step.
2) D-arabino-Hex-3-ulose 6-phosphate <=> D-Fructose 6-phosphate. Reaction R05339. No gene is listed for this step.
3) D-Fructose 6-phosphate <=> D-Fructose 1,6-bisphosphate. ATP + D-Fructose 6-phosphate <=> ADP + D-Fructose 1,6-bisphosphate (R00756, EC 2.7.1.11). Catalysed by 6-phosphofructokinase 2: pfkB (KU6B_00330).
4) D-Fructose 1,6-bisphosphate <=> D-Glyceraldehyde 3-phosphate. D-Fructose 1,6-bisphosphate <=> Glycerone phosphate + D-Glyceraldehyde 3-phosphate (R01068, EC 4.1.2.13). Catalysed by fructose-bisphosphate aldolase, class I: KU6B_30690; fructose-bisphosphate aldolase, class II: KU6B_05390.

[Further reactions]
* N-Acetyl-L-citrulline => L-Citrulline. N-Acetyl-L-citrulline + H2O <=> Acetate + L-Citrulline (R09107, EC 3.5.1.16). Catalysed by acetylornithine deacetylase: KU6B_04820, argE, KU6B_39240.
* L-Threonine => 2-Oxobutanoate. L-Threonine <=> 2-Oxobutanoate + Ammonia (R00996, EC 4.3.1.19). Catalysed by threonine dehydratase: eutB (KU6B_39220), KU6B_42590, ilvA_1 (KU6B_51510), ilvA_2 (KU6B_54570).
* L-Methionine => S-Adenosyl-L-methionine. Orthophosphate + Diphosphate + S-Adenosyl-L-methionine <=> ATP + L-Methionine + H2O (R00177, EC 2.5.1.6). Catalysed by S-adenosylmethionine synthetase: metK (KU6B_47270), metK2 (KU6B_48970).
* O-Phospho-L-homoserine => L-Threonine. O-Phospho-L-homoserine + H2O <=> L-Threonine + Orthophosphate (R01466, EC 4.2.3.1). Catalysed by threonine synthase: thrC (KU6B_38910).
* Prephenate => 3-(4-Hydroxyphenyl)pyruvate. Prephenate + NAD+ <=> 3-(4-Hydroxyphenyl)pyruvate + CO2 + NADH + H+ (R01728, EC 1.3.1.12). Catalysed by cyclohexadieny/prephenate dehydrogenase: KU6B_00660.
* 3-(4-Hydroxyphenyl)pyruvate => L-Tyrosine. L-Tyrosine + 2-Oxoglutarate <=> 3-(4-Hydroxyphenyl)pyruvate + L-Glutamate (R00734, EC 2.6.1.1, 2.6.1.9). Catalysed by aspartate aminotransferase: aatA, aatB; aspartate aminotransferase: tyrB; histidinol-phosphate aminotransferase: hisC_1, KU6B_15270, hisC_2.
* L-Arogenate => L-Tyrosine. L-Arogenate + NAD+ <=> L-Tyrosine + CO2 + NADH + H+ (R00732, EC 1.3.1.43). Catalysed by cyclohexadieny/prephenate dehydrogenase: KU6B_00660.
* L-Arogenate => L-Phenylalanine. L-Arogenate <=> L-Phenylalanine + H2O + CO2 (R00691, EC 4.2.1.51). Catalysed by prephenate dehydratase: pheA.
* D-Ribose 5-phosphate => 5-Phospho-alpha-D-ribose 1-diphosphate. ATP + D-Ribose 5-phosphate <=> AMP + 5-Phospho-alpha-D-ribose 1-diphosphate (R01049, EC 2.7.6.1). Catalysed by ribose-phosphate pyrophosphokinase: prsA (KU6B_07320).
* N6-(L-1,3-Dicarboxypropyl)-L-lysine => L-Lysine. N6-(L-1,3-Dicarboxypropyl)-L-lysine + NAD+ + H2O <=> L-Lysine + 2-Oxoglutarate + NADH + H+ (R00715, EC 1.5.1.7). Catalysed by saccharopine dehydrogenase (NAD+, L-lysine forming): KU6B_07830, KU6B_07840.
* L-Aspartate 4-semialdehyde => L-2,4-Diaminobutanoate. L-Glutamate + L-Aspartate 4-semialdehyde <=> 2-Oxoglutarate + L-2,4-Diaminobutanoate (R06977, EC 2.6.1.76). Catalysed by diaminobutyrate-2-oxoglutarate transaminase: ectB (KU6B_22340).
* Pyruvate => Oxaloacetate. ATP + Pyruvate + HCO3- <=> ADP + Orthophosphate + Oxaloacetate (R00344, EC 6.4.1.1). Catalysed by pyruvate carboxylase: pyc (KU6B_17980).
* 3-Methyl-2-oxobutanoic acid => alpha-Isopropylmalate. alpha-Isopropylmalate + CoA <=> Acetyl-CoA + 3-Methyl-2-oxobutanoic acid + H2O (R01213, EC 2.3.3.13). Catalysed by 2-isopropylmalate synthase: KU6B_20460, leuA (KU6B_53230).
* alpha-Isopropylmalate => (2R,3S)-3-Isopropylmalate. (2R,3S)-3-Isopropylmalate <=> alpha-Isopropylmalate (R10170, EC 4.2.1.33). Catalysed by 3-isopropylmalate/(R)-2-methylmalate dehydratase large subunit: leuC; 3-isopropylmalate/(R)-2-methylmalate dehydratase small subunit: leuD.
* (2R,3S)-3-Isopropylmalate => 4-Methyl-2-oxopentanoate. (2R,3S)-3-Isopropylmalate + NAD+ <=> 4-Methyl-2-oxopentanoate + CO2 + NADH + H+ (R10052, EC 1.1.1.85). Catalysed by 3-isopropylmalate dehydrogenase: leuB.
* L-Aspartate <=> Oxaloacetate. L-Aspartate + 2-Oxoglutarate <=> Oxaloacetate + L-Glutamate (R00355, EC 2.6.1.1). Catalysed by aspartate aminotransferase: aatA, aatB; aspartate aminotransferase: tyrB.
* L-Glutamate => L-Glutamine. ATP + L-Glutamate + Ammonia <=> ADP + Orthophosphate + L-Glutamine (R00253, EC 6.3.1.2). Catalysed by glutamine synthetase: glnA2 (KU6B_05830), glnA (KU6B_32380), KU6B_37320, KU6B_37350, KU6B_39360, KU6B_39960.
* L-Glutamine => L-Glutamate. 2 L-Glutamate + NADP+ <=> L-Glutamine + 2-Oxoglutarate + NADPH + H+ (R00114, EC 1.4.1.13). Catalysed by glutamate synthase (NADPH) large chain: gltB (KU6B_07480); glutamate synthase (NADPH) small chain: gltD (KU6B_07510).
* L-Threonine <=> Glycine. L-Threonine <=> Glycine + Acetaldehyde (R00751, EC 4.1.2.48). Catalysed by threonine aldolase: KU6B_08610.
* Glycine <=> L-Serine. 5,10-Methylenetetrahydrofolate + Glycine + H2O <=> Tetrahydrofolate + L-Serine (R00945, EC 2.1.2.1). Catalysed by glycine hydroxymethyltransferase: glyA_1 (KU6B_39970), glyA_2 (KU6B_44650).
* L-Serine => Pyruvate. L-Serine <=> Pyruvate + Ammonia (R00220, EC 4.3.1.17, 4.3.1.19). Catalysed by L-serine dehydratase: KU6B_19690, KU6B_19700; threonine dehydratase: eutB, KU6B_42590, ilvA_1, ilvA_2.
* (S)-1-Pyrroline-5-carboxylate => L-Proline. L-Proline + NAD+ <=> (S)-1-Pyrroline-5-carboxylate + NADH + H+ (R01248, EC 1.5.1.2). Catalysed by pyrroline-5-carboxylate reductase: proC_1, proC_2.
* O-Phospho-L-serine => L-Cysteine. O-Phospho-L-serine + Hydrogen sulfide <=> L-Cysteine + Orthophosphate (R07274, EC 2.5.1.47). Catalysed by cysteine synthase: cysM, cysK1, cysK.
* L-Histidinol => L-Histidine. L-Histidinol + 2 NAD+ + H2O <=> L-Histidine + 2 NADH + 2 H+ (R01158, EC 1.1.1.23). Catalysed by histidinol dehydrogenase: hisD1.
* L-Leucine <=> 4-Methyl-2-oxopentanoate. L-Leucine + 2-Oxoglutarate <=> 4-Methyl-2-oxopentanoate + L-Glutamate (R01090, EC 2.6.1.42). Catalysed by branched-chain amino acid aminotransferase: ilvE2_1, KU6B_21750, ilvE1, ilvE, ilvE2_2.

[Modules complete in this genome]
* Valine/isoleucine biosynthesis, pyruvate => valine / 2-oxobutanoate => isoleucine (M00019)
* Serine biosynthesis, glycerate-3P => serine (M00020)
* Cysteine biosynthesis, serine => cysteine (M00021)
* Shikimate pathway, phosphoenolpyruvate + erythrose-4P => chorismate (M00022)
* Tryptophan biosynthesis, chorismate => tryptophan (M00023)
* Ornithine biosynthesis, glutamate => ornithine (M00028)
* Ectoine biosynthesis, aspartate => ectoine (M00033)
* Citrate cycle, first carbon oxidation, oxaloacetate => 2-oxoglutarate (M00010)
* Glycolysis, core module involving three-carbon compounds (M00002)
* PRPP biosynthesis, ribose-5P => PRPP (M00005)
* Pentose phosphate pathway, non-oxidative phase, fructose-6P => ribose-5P (M00007)
* Proline biosynthesis, glutamate => proline (M00015)
* Lysine biosynthesis, succinyl-DAP pathway, aspartate => lysine (M00016)
* Isoleucine biosynthesis, threonine => 2-oxobutanoate => isoleucine (M00570)
* Leucine biosynthesis, 2-oxoisovalerate => 2-oxoisocaproate (M00432)
* Arginine biosynthesis, ornithine => arginine (M00844)
